Organism: Escherichia coli
Category: Metabolic

Description:
Phospholipids are membrane components in E. coli. The major phospholipids of E. coli are phosphatidylethanolamine, phosphatidylglycerol and cardiolipin. All phospholipids contain sn-glycerol-3-phosphate esterified with fatty acids at the sn-1 and sn-2 positions. The reaction starts from a glycerone phosphate (dihydroxyacetone phosphate) produced in glycolysis. The glycerone phosphate is transformed to a sn-glycerol 3-phosphate (glycerol 3 phosphate) by NADPH driven glycerol-3-phosphate dehydrogenase. Sn-glycerol 3-phosphate is transformed to a 1-acyl-sn-glycerol 3-phosphate(1-oleyl-2-lyso-phosphatidate , 1-palmitoylglycerol 3-phosphate , 1-stearoyl-sn-glycerol 3-phosphate). This can be achieve by a sn-glycerol-3-phosphate 1-0-acyltransferase that interacts either with a long-chain acyl-CoA or with an acyl-[acp]. The 1-acyl-sn-glycerol 3-phosphate is transformed into a 1,2-diacyl-sn-glycerol 3-phosphate through a 1-acylglycerol-3-phosphate O-acyltransferase. This compound is then converted into a CPD-diacylglycerol through a CTP (phosphatidate cytididyltransferase. CPD-diacylglycerol can be transformed either to a L-1-phosphatidylserine or a L-1-phosphatidylglycerol-phosphate through a phosphatidylserine synthase or a phosphatidylglycerophosphate synthase respectively. The L-1-phosphatidylserine transforms into L-1-phosphatidylethanolamine through a phosphatidylserine decarboxylase, o the other hand L-1-phosphatidylglycerol-phosphate gets transformed into a L-1-phosphatidyl-glycerol through a phosphatidylglycerophosphatase. These 2 products combines produce a cardiolipin and a ethanolamine. The L-1 phosphatidyl-glycerol can also interact with cardiolipin synthase resulting in a glycerol and a cardiolipin.

References:
PMID 26443744

Pathway: Phospholipid Biosynthesis CL(10:0/16:1(11Z)/20:1(13Z)/22:1(9Z)) (PW757015)